Pathway: RNA polymerase - Rhodococcus sp. SGAir0479
KEGG pathway rhsq03020
Organism: Rhodococcus sp. SGAir0479 (Prokaryotes > Bacteria > Actinomycetota > Rhodococcus)
Genes are placed on KEGG's reference pathway by orthology. The organism may not use every step.
Only part of this genome's gene assignments is listed here.
Class: Genetic Information Processing > Transcription

[Genes]
  rpoB (E7742_14180): DNA-directed RNA polymerase subunit beta [K03043; EC 2.7.7.6]
